Stanieria-Cyanosphaera (paromita98/RECONSTRUCTION-OF-GENOME-SCALE-METABOLIC-MODEL): 1,4-dichlorobenzene degradation
Organism: Stanieria cyanosphaera
7 reactions and 2 genes.

1. 3-oxoadipate:NAD+ oxidoreductase, EC 1.3.1.32
   H+ + NADH + Maleylacetate → NAD + 3-Oxoadipate  (cytosol)
   Genes: NC_019748_1_2866264_2867790 or NC_019748_1_561529_562899

2. 3-oxoadipate:NADP+ oxidoreductase, EC 1.3.1.32
   H+ + NADPH + Maleylacetate → NADP + 3-Oxoadipate  (cytosol)
   Genes: NC_019748_1_2866264_2867790 or NC_019748_1_561529_562899

3. rxn04646, EC 1.14.12.26
   H+ + O2 + NADH + Trichlorobenzene A → NAD + 3,4,6-Trichloro-cis-1,2-dihydroxycyclohexa-3,5-diene  (cytosol)

4. rxn04671, EC 1.14.12.26
   H+ + O2 + NADH + Chlorobenzene → NAD + 3-Chloro-cis-1,2-dihydroxycyclohexa-3,5-diene  (cytosol)

5. maleylacetate reductase, EC 1.3.1.32
   H+ + NADH + 5-Methylmaleylacetate → NAD + 2-Methyl-3-oxoadipate  (cytosol)
   Genes: NC_019748_1_2866264_2867790 or NC_019748_1_561529_562899

6. RXN-9853, EC 1.14.12.26
   H+ + O2 + NADH + 1,3-Dichlorobenzene → NAD + (1R,2S)-3,5-dichlorocyclohexa-3,5-diene-1,2-diol  (cytosol)

7. RXN-9878, EC 1.14.12.26
   H+ + O2 + NADH + o-Dichlorobenzene → NAD + (1R,2S)-3,4-dichlorocyclohexa-3,5-diene-1,2-diol  (cytosol)

Genes: NC_019748_1_2866264_2867790, NC_019748_1_561529_562899